One subsystem of KBase model GCF_001051995.2, a genome-scale metabolic model of Thauera humireducens: 61 reactions and 13 genes.
The model file names no subsystems; reactions are grouped by the subsystem or pathway that their identifiers have in BiGG, VMH, KEGG or MetaCyc, so a group may be only a fragment of its pathway.

- ATP + 1,2-Diacyl-sn-glycerol ditetradec-7-enoyl ⇌ ADP + 1,2-ditetradec-7-enoyl-sn-glycerol 3-phosphate in the cytosol. diacylglycerol kinase (n-C14:1) (EC 2.7.1.107), encoded by AC731_RS02390 and AC731_RS05940.
- CTP + 1,2-ditetradec-7-enoyl-sn-glycerol 3-phosphate ⇌ PPi + H+ + CDP-1,2-ditetradec-7-enoylglycerol in the cytosol. CDP-diacylglycerol synthetase (n-C14:1) (EC 2.7.7.41), encoded by AC731_RS05080.
- Glycerol-3-phosphate + CDP-1,2-ditetradec-7-enoylglycerol ⇌ CMP + Phosphatidylglycerophosphate ditetradec-7-enoyl in the cytosol. Phosphatidylglycerol synthase (n-C14:1) (EC 2.7.8.5), encoded by AC731_RS04185.
- H2O + Phosphatidylglycerophosphate ditetradec-7-enoyl → Phosphate + H+ + Phosphatidylglycerol ditetradec-7-enoyl in the cytosol. phosphatidylglycerol phosphate phosphatase (n-C14:1) (EC 3.1.3.27), encoded by AC731_RS16655.
- L-Serine + CDP-1,2-ditetradec-7-enoylglycerol → CMP + 2 H+ + phosphatidylserine ditetradec-7-enoyl in the cytosol. Phosphatidylserine syntase (n-C14:1) (EC 2.7.8.8), encoded by AC731_RS09305.
- 2 H+ + phosphatidylserine ditetradec-7-enoyl ⇌ CO2 + phosphatidylethanolamine ditetradec-7-enoyl in the cytosol. Phosphatidylserine decarboxylase (n-C14:1) (EC 4.1.1.65), encoded by AC731_RS13020.
- H2O + Glycerophosphoglycerol → H+ + Glycerol-3-phosphate + Glycerol in the cytosol. Glycerophosphodiester phosphodiesterase (Glycerophosphoglycerol) (EC 3.1.4.46), encoded by AC731_RS01910.
- NADP + Glycerol-3-phosphate ⇌ NADPH + H+ + Glycerone-phosphate in the cytosol. sn-Glycerol-3-phosphate:NADP+ 2-oxidoreductase (EC 1.1.1.94), encoded by AC731_RS09890.
- NAD + Glycerol-3-phosphate ⇌ NADH + H+ + Glycerone-phosphate in the cytosol. sn-Glycerol-3-phosphate:NAD+ 2-oxidoreductase (EC 1.1.1.8, 1.1.1.94), encoded by AC731_RS09890.
- H+ + Glycerol-3-phosphate + Octadecanoyl-ACP → ACP + 1-octadecanoyl-sn-glycerol 3-phosphate in the cytosol. glycerol-3-phosphate acyltransferase (C18:0) (EC 2.3.1.15), encoded by AC731_RS10665 and AC731_RS06810.
- 2 H+ + Octadecanoyl-ACP + 1-octadecanoyl-sn-glycerol 3-phosphate → ACP + 1,2-dioctadecanoyl-sn-glycerol 3-phosphate in the cytosol. 1-octadecanoyl-sn-glycerol 3-phosphate O-acyltransferase (n-C18:0) (EC 2.3.1.51), encoded by AC731_RS18395 and AC731_RS17930.
- CTP + 1,2-dioctadecanoyl-sn-glycerol 3-phosphate ⇌ PPi + H+ + CDP-1,2-dioctadecanoylglycerol in the cytosol. CDP-diacylglycerol synthetase (n-C18:0) (EC 2.7.7.41), encoded by AC731_RS05080.
- L-Serine + CDP-1,2-dioctadecanoylglycerol → CMP + 2 H+ + phosphatidylserine dioctadecanoyl in the cytosol. Phosphatidylserine syntase (n-C18:0) (EC 2.7.8.8), encoded by AC731_RS09305.
- 2 H+ + phosphatidylserine dioctadecanoyl ⇌ CO2 + phosphatidylethanolamine dioctadecanoyl in the cytosol. Phosphatidylserine decarboxylase (n-C18:0) (EC 4.1.1.65), encoded by AC731_RS13020.
- Glycerol-3-phosphate + CDP-1,2-dioctadecanoylglycerol ⇌ CMP + Phosphatidylglycerophosphate dioctadecanoyl in the cytosol. Phosphatidylglycerol synthase (n-C18:0) (EC 2.7.8.5), encoded by AC731_RS04185.
- H2O + Phosphatidylglycerophosphate dioctadecanoyl → Phosphate + H+ + Phosphatidylglycerol dioctadecanoyl in the cytosol. phosphatidylglycerol phosphate phosphatase (n-C18:0) (EC 3.1.3.27), encoded by AC731_RS16655.
- ATP + 1,2-Diacyl-sn-glycerol dioctadecanoyl ⇌ ADP + 1,2-dioctadecanoyl-sn-glycerol 3-phosphate in the cytosol. diacylglycerol kinase (n-C18:0) (EC 2.7.1.107), encoded by AC731_RS02390 and AC731_RS05940.
- Glycerol-3-phosphate + CDP-1,2-dihexadecanoylglycerol ⇌ CMP + Phosphatidylglycerophosphate dihexadecanoyl in the cytosol. Phosphatidylglycerol synthase (n-C16:0) (EC 2.7.8.5), encoded by AC731_RS04185.
- H2O + Phosphatidylglycerophosphate dihexadecanoyl → Phosphate + H+ + Phosphatidylglycerol dihexadecanoyl in the cytosol. phosphatidylglycerol phosphate phosphatase (n-C16:0) (EC 3.1.3.27), encoded by AC731_RS16655.
- Glycerol-3-phosphate + CDP-1,2-dioctadec-11-enoylglycerol ⇌ CMP + Phosphatidylglycerophosphate dioctadec-11-enoyl in the cytosol. Phosphatidylglycerol synthase (n-C18:1) (EC 2.7.8.5), encoded by AC731_RS04185.
- H2O + Phosphatidylglycerophosphate dioctadec-11-enoyl → Phosphate + H+ + Phosphatidylglycerol dioctadec-11-enoyl in the cytosol. phosphatidylglycerol phosphate phosphatase (n-C18:1) (EC 3.1.3.27), encoded by AC731_RS16655.
- Glycerol-3-phosphate + Dodecanoyl-ACP → ACP + 1-dodecanoyl-sn-glycerol 3-phosphate in the cytosol. glycerol-3-phosphate acyltransferase (C12:0) (EC 2.3.1.15), encoded by AC731_RS10665 and AC731_RS06810.
- H+ + Dodecanoyl-ACP + 1-dodecanoyl-sn-glycerol 3-phosphate → ACP + 1,2-didodecanoyl-sn-glycerol 3-phosphate in the cytosol. 1-tetradecanoyl-sn-glycerol 3-phosphate O-acyltransferase (n-C12:0) (EC 2.3.1.51), encoded by AC731_RS18395 and AC731_RS17930.
- CTP + 1,2-didodecanoyl-sn-glycerol 3-phosphate ⇌ PPi + H+ + CDP-1,2-didodecanoylglycerol in the cytosol. CDP-diacylglycerol synthetase (n-C12:0) (EC 2.7.7.41), encoded by AC731_RS05080.
- L-Serine + CDP-1,2-didodecanoylglycerol → CMP + 2 H+ + phosphatidylserine didodecanoyl in the cytosol. Phosphatidylserine syntase (n-C12:0) (EC 2.7.8.8), encoded by AC731_RS09305.
- 2 H+ + phosphatidylserine didodecanoyl ⇌ CO2 + phosphatidylethanolamine didodecanoyl in the cytosol. Phosphatidylserine decarboxylase (n-C12:0) (EC 4.1.1.65), encoded by AC731_RS13020.
- Glycerol-3-phosphate + CDP-1,2-didodecanoylglycerol ⇌ CMP + Phosphatidylglycerophosphate didodecanoyl in the cytosol. Phosphatidylglycerol synthase (n-C12:0) (EC 2.7.8.5), encoded by AC731_RS04185.
- H2O + Phosphatidylglycerophosphate didodecanoyl → Phosphate + H+ + Phosphatidylglycerol didodecanoyl in the cytosol. phosphatidylglycerol phosphate phosphatase (n-C14:0) (EC 3.1.3.27), encoded by AC731_RS16655.
- ATP + 1,2-Diacyl-sn-glycerol didodecanoyl ⇌ ADP + 1,2-didodecanoyl-sn-glycerol 3-phosphate in the cytosol. diacylglycerol kinase (n-C12:0) (EC 2.7.1.107), encoded by AC731_RS02390 and AC731_RS05940.
- Glycerol-3-phosphate + Myristoyl-ACP → ACP + 1-tetradecanoyl-sn-glycerol 3-phosphate in the cytosol. glycerol-3-phosphate acyltransferase (C14:0) (EC 2.3.1.15), encoded by AC731_RS10665 and AC731_RS06810.
- H+ + Myristoyl-ACP + 1-tetradecanoyl-sn-glycerol 3-phosphate → ACP + 1,2-ditetradecanoyl-sn-glycerol 3-phosphate in the cytosol. 1-tetradecanoyl-sn-glycerol 3-phosphate O-acyltransferase (n-C14:0) (EC 2.3.1.51), encoded by AC731_RS18395 and AC731_RS17930.
- CTP + 1,2-ditetradecanoyl-sn-glycerol 3-phosphate ⇌ PPi + H+ + CDP-1,2-ditetradecanoylglycerol in the cytosol. CDP-diacylglycerol synthetase (n-C14:0) (EC 2.7.7.41), encoded by AC731_RS05080.
- L-Serine + CDP-1,2-ditetradecanoylglycerol → CMP + 2 H+ + phosphatidylserine ditetradecanoyl in the cytosol. Phosphatidylserine syntase (n-C14:0) (EC 2.7.8.8), encoded by AC731_RS09305.
- 2 H+ + phosphatidylserine ditetradecanoyl ⇌ CO2 + phosphatidylethanolamine ditetradecanoyl in the cytosol. Phosphatidylserine decarboxylase (n-C14:0) (EC 4.1.1.65), encoded by AC731_RS13020.
- Glycerol-3-phosphate + CDP-1,2-ditetradecanoylglycerol ⇌ CMP + Phosphatidylglycerophosphate ditetradecanoyl in the cytosol. Phosphatidylglycerol synthase (n-C14:0) (EC 2.7.8.5), encoded by AC731_RS04185.
- H2O + Phosphatidylglycerophosphate ditetradecanoyl → Phosphate + H+ + Phosphatidylglycerol ditetradecanoyl in the cytosol. phosphatidylglycerol phosphate phosphatase (n-C14:0) (EC 3.1.3.27), encoded by AC731_RS16655.
- ATP + 1,2-Diacyl-sn-glycerol ditetradecanoyl ⇌ ADP + 1,2-ditetradecanoyl-sn-glycerol 3-phosphate in the cytosol. diacylglycerol kinase (n-C14:0) (EC 2.7.1.107), encoded by AC731_RS02390 and AC731_RS05940.
- 2 H+ + Glycerol-3-phosphate + Octadecenoyl-ACP → ACP + 1-octadec-11-enoyl-sn-glycerol 3-phosphate in the cytosol. glycerol-3-phosphate acyltransferase (C18:1) (EC 2.3.1.15), encoded by AC731_RS10665 and AC731_RS06810.
- H+ + Octadecenoyl-ACP + 1-octadec-11-enoyl-sn-glycerol 3-phosphate → ACP + 1,2-dioctadec-11-enoyl-sn-glycerol 3-phosphate in the cytosol. 1-octadec-7-enoyl-sn-glycerol 3-phosphate O-acyltransferase (n-C18:1) (EC 2.3.1.51), encoded by AC731_RS18395 and AC731_RS17930.
- ATP + 1,2-Diacyl-sn-glycerol dioctadec-11-enoyl ⇌ ADP + 1,2-dioctadec-11-enoyl-sn-glycerol 3-phosphate in the cytosol. diacylglycerol kinase (n-C18:1) (EC 2.7.1.107), encoded by AC731_RS02390 and AC731_RS05940.
- CTP + 1,2-dioctadec-11-enoyl-sn-glycerol 3-phosphate ⇌ PPi + H+ + CDP-1,2-dioctadec-11-enoylglycerol in the cytosol. CDP-diacylglycerol synthetase (n-C18:1) (EC 2.7.7.41), encoded by AC731_RS05080.
- L-Serine + CDP-1,2-dioctadec-11-enoylglycerol → CMP + 2 H+ + phosphatidylserine dioctadec-11-enoyl in the cytosol. Phosphatidylserine syntase (n-C18:1) (EC 2.7.8.8), encoded by AC731_RS09305.
- 2 H+ + phosphatidylserine dioctadec-11-enoyl ⇌ CO2 + phosphatidylethanolamine dioctadec-11-enoyl in the cytosol. Phosphatidylserine decarboxylase (n-C18:1) (EC 4.1.1.65), encoded by AC731_RS13020.
- 2 H+ + Glycerol-3-phosphate + Tetradecenoyl-ACP → ACP + 1-tetradec-7-enoyl-sn-glycerol 3-phosphate in the cytosol. glycerol-3-phosphate acyltransferase (C14:1) (EC 2.3.1.15), encoded by AC731_RS10665 and AC731_RS06810.
- H+ + Tetradecenoyl-ACP + 1-tetradec-7-enoyl-sn-glycerol 3-phosphate → ACP + 1,2-ditetradec-7-enoyl-sn-glycerol 3-phosphate in the cytosol. 1-tetradec-7-enoyl-sn-glycerol 3-phosphate O-acyltransferase (n-C14:1) (EC 2.3.1.51), encoded by AC731_RS18395 and AC731_RS17930.
- 2 H+ + Glycerol-3-phosphate + Hexadecenoyl-ACP → ACP + 1-hexadec-9-enoyl-sn-glycerol 3-phosphate in the cytosol. glycerol-3-phosphate acyltransferase (C16:1) (EC 2.3.1.15), encoded by AC731_RS10665 and AC731_RS06810.
- H+ + Hexadecenoyl-ACP + 1-hexadec-9-enoyl-sn-glycerol 3-phosphate → ACP + 1,2-dihexadec-9-enoyl-sn-glycerol 3-phosphate in the cytosol. 1-hexadec-7-enoyl-sn-glycerol 3-phosphate O-acyltransferase (n-C16:1) (EC 2.3.1.51), encoded by AC731_RS18395 and AC731_RS17930.
- CTP + 1,2-dihexadec-9-enoyl-sn-glycerol 3-phosphate ⇌ PPi + H+ + CDP-1,2-dihexadec-9-enoylglycerol in the cytosol. CDP-diacylglycerol synthetase (n-C16:1) (EC 2.7.7.41), encoded by AC731_RS05080.
- L-Serine + CDP-1,2-dihexadec-9-enoylglycerol → CMP + 2 H+ + phosphatidylserine dihexadec-9-enoyl in the cytosol. Phosphatidylserine syntase (n-C16:1) (EC 2.7.8.8), encoded by AC731_RS09305.
- 2 H+ + phosphatidylserine dihexadec-9-enoyl ⇌ CO2 + phosphatidylethanolamine dihexadec-9enoyl in the cytosol. Phosphatidylserine decarboxylase (n-C16:1) (EC 4.1.1.65), encoded by AC731_RS13020.
- Glycerol-3-phosphate + CDP-1,2-dihexadec-9-enoylglycerol ⇌ CMP + Phosphatidylglycerophosphate dihexadec-9-enoyl in the cytosol. Phosphatidylglycerol synthase (n-C16:1) (EC 2.7.8.5), encoded by AC731_RS04185.
- H2O + Phosphatidylglycerophosphate dihexadec-9-enoyl → Phosphate + H+ + Phosphatidylglycerol dihexadec-9-enoyl in the cytosol. phosphatidylglycerol phosphate phosphatase (n-C16:1) (EC 3.1.3.27), encoded by AC731_RS16655.
- ATP + 1,2-Diacyl-sn-glycerol dihexadec-9-enoyl ⇌ ADP + 1,2-dihexadec-9-enoyl-sn-glycerol 3-phosphate in the cytosol. diacylglycerol kinase (n-C16:1) (EC 2.7.1.107), encoded by AC731_RS02390 and AC731_RS05940.
- 2 H+ + Glycerol-3-phosphate + Palmitoyl-ACP → ACP + 1-hexadecanoyl-sn-glycerol 3-phosphate in the cytosol. glycerol-3-phosphate acyltransferase (C16:0) (EC 2.3.1.15), encoded by AC731_RS10665 and AC731_RS06810.
- H+ + Palmitoyl-ACP + 1-hexadecanoyl-sn-glycerol 3-phosphate → ACP + 1,2-dihexadecanoyl-sn-glycerol 3-phosphate in the cytosol. 1-hexadecanoyl-sn-glycerol 3-phosphate O-acyltransferase (n-C16:0) (EC 2.3.1.51), encoded by AC731_RS18395 and AC731_RS17930.
- ATP + 1,2-Diacyl-sn-glycerol dihexadecanoyl ⇌ ADP + 1,2-dihexadecanoyl-sn-glycerol 3-phosphate in the cytosol. diacylglycerol kinase (n-C16:0) (EC 2.7.1.107), encoded by AC731_RS02390 and AC731_RS05940.
- CTP + 1,2-dihexadecanoyl-sn-glycerol 3-phosphate ⇌ PPi + H+ + CDP-1,2-dihexadecanoylglycerol in the cytosol. CDP-diacylglycerol synthetase (n-C16:0) (EC 2.7.7.41), encoded by AC731_RS05080.
- L-Serine + CDP-1,2-dihexadecanoylglycerol → CMP + 2 H+ + phosphatidylserine dihexadecanoyl in the cytosol. Phosphatidylserine syntase (n-C16:0) (EC 2.7.8.8), encoded by AC731_RS09305.
- 2 H+ + phosphatidylserine dihexadecanoyl ⇌ CO2 + phosphatidylethanolamine dihexadecanoyl in the cytosol. Phosphatidylserine decarboxylase (n-C16:0) (EC 4.1.1.65), encoded by AC731_RS13020.
- H2O + Glycerophosphocholine → H+ + Glycerol-3-phosphate + Choline in the cytosol. sn-Glycero-3-phosphocholine glycerophosphohydrolase (EC 3.1.4.2, 3.1.4.46), encoded by AC731_RS01910.
- H2O + Glycerophosphoethanolamine → H+ + Glycerol-3-phosphate + Aminoethanol in the cytosol. sn-Glycero-3-phosphoethanolamine glycerophosphohydrolase (EC 3.1.4.2, 3.1.4.46), encoded by AC731_RS01910.

Subsystem: Glycerophospholipid metabolism